Peptidoglycan biosynthesis in an organism or community that the file does not name
Subsystem of Mycoplasmatales_NWS_MAG_00008__testmultiplegenomes_RAST_fbamodel_SEED_model (TheMEMOLab/SalmonMicrobialGenomeAtlas_SMGA), a genome-scale metabolic model of an organism or community that the file does not name. It holds 6 reactions and 6 genes.
The model file names no subsystems; reactions are grouped by the subsystem or pathway that their identifiers have in BiGG, VMH, KEGG or MetaCyc, so a group may be only a fragment of its pathway.

reaction | equation | compartment | EC | gene rule | PMID
rxn03407_c0: Undecaprenyl diphospho N acetylmuramoyl N acetylglucosamine L alanyl gamma D glutamyl L lysyl D alanyl D alanine ammonia ligase ADP forming | ATP + NH3 + Undecaprenyl-diphospho-N-acetylmuramoyl-(N-acetylglucosamine)-L-alanyl-gamma-D-glutamyl-L-lysyl-D-alanyl-D-alanine → ADP + Phosphate + H+ + Undecaprenyl-diphospho-N-acetylmuramoyl-(N-acetylglucosamine)-L-alanyl-D-isoglutaminyl-L-lysyl-D-alanyl-D-alanine | cytosol_0 | 6.3.5.- | Mycoplasmatales_NWS_MAG_00008__testmultiplegenomes.RAST.CDS.646 or Mycoplasmatales_NWS_MAG_00008__testmultiplegenomes.RAST.CDS.645 | -
rxn03141_c0: UDP-N-acetylmuramoyl-L-alanyl-D-glutamyl-L-lysine:alanyl-D-alanine | ATP + Ala-Ala + UDP-N-acetylmuramoyl-L-alanyl-gamma-D-glutamyl-L-lysine → ADP + Phosphate + H+ + UDPMurAc(oyl-L-Ala-D-gamma-Glu-L-Lys-D-Ala-D-Ala) | cytosol_0 | 6.3.2.10 | Mycoplasmatales_NWS_MAG_00008__testmultiplegenomes.RAST.CDS.784 or Mycoplasmatales_NWS_MAG_00008__testmultiplegenomes.RAST.CDS.650 | -
rxn03903_c0: UDPMurAcoyl L Ala D gamma Glu L Lys D Ala D Ala undecaprenyl phosphate phospho N acetylmuramoyl pentapeptide transferase | Undecaprenylphosphate + UDPMurAc(oyl-L-Ala-D-gamma-Glu-L-Lys-D-Ala-D-Ala) ⇌ UMP + MurAc(oyl-L-Ala-D-gamma-Glu-L-Lys-D-Ala-D-Ala)-diphospho- undecaprenol | cytosol_0 | 2.7.8.13 | Mycoplasmatales_NWS_MAG_00008__testmultiplegenomes.RAST.CDS.326 | -
rxn03904_c0: UDP N acetylmuramoyl L alanyl gamma D glutamyl meso 2 6 diaminopimeloyl D alanyl D alanine undecaprenyl phosphate phospho N acetylmuramoyl pentapeptide transferase | Undecaprenylphosphate + UDP-N-acetylmuramoyl-L-alanyl-D-glutamyl-6-carboxy-L-lysyl-D-alanyl- D-alanine ⇌ UMP + Undecaprenyl-diphospho-N-acetylmuramoyl-L-alanyl-D-glutamyl-meso-2-6-diaminopimeloyl-D-alanyl-D-alanine | cytosol_0 | 2.7.8.13 | Mycoplasmatales_NWS_MAG_00008__testmultiplegenomes.RAST.CDS.326 | -
rxn03408_c0: UDP N acetyl D glucosamine undecaprenyl diphospho N acetylmuramoyl L alanyl gamma D glutamyl meso 2 6 diaminopimeloyl D alanyl D alanine 4 beta N acetylglucosaminlytransferase | Undecaprenyl-diphospho-N-acetylmuramoyl-L-alanyl-D-glutamyl-meso-2-6-diaminopimeloyl-D-alanyl-D-alanine + UDP-N-acetylglucosamine → UDP + Undecaprenyl-diphospho-N-acetylmuramoyl--N-acetylglucosamine-L-ala-D-glu-meso-2-6-diaminopimeloyl-D-ala-D-ala | cytosol_0 | 2.4.1.227 | unknown gene | -
rxn03901_c0: Undecaprenyl-diphosphate phosphohydrolase | H2O + Bactoprenyl diphosphate → Phosphate + 2 H+ + Undecaprenylphosphate | cytosol_0 | 3.6.1.27 | Mycoplasmatales_NWS_MAG_00008__testmultiplegenomes.RAST.CDS.360 | -

Genes: Mycoplasmatales_NWS_MAG_00008__testmultiplegenomes.RAST.CDS.326, Mycoplasmatales_NWS_MAG_00008__testmultiplegenomes.RAST.CDS.646, Mycoplasmatales_NWS_MAG_00008__testmultiplegenomes.RAST.CDS.645, Mycoplasmatales_NWS_MAG_00008__testmultiplegenomes.RAST.CDS.784, Mycoplasmatales_NWS_MAG_00008__testmultiplegenomes.RAST.CDS.650, Mycoplasmatales_NWS_MAG_00008__testmultiplegenomes.RAST.CDS.360